One subsystem of Generated by homology with MetaCyc database (JunGeng/Microbiota-D3), a genome-scale metabolic model of Parabacteroides merdae ATCC 43184: 3 reactions and 3 genes.

1. fumarase;fumarate hydratase;fumarase C;fumarase A;fumarase B, EC 4.2.1.2
   (S)-malate ⇌ fumarate + H2O  (system)
   Genes: DY317_RS08315

2. malate dehydrogenase;malate dehydrogenase (NAD-linked);malate dehydrogenase (NAD), EC 1.1.1.37
   (S)-malate + NAD+ ⇌ NADH + oxaloacetate + H+  (system)
   Genes: mdh

3. phosphoenolpyruvate carboxykinase (ATP), EC 4.1.1.49
   ATP + oxaloacetate → ADP + CO2 + phosphoenolpyruvate  (system)
   Genes: pckA

Genes: DY317_RS08315, pckA, mdh

Subsystem: superpathway of glyoxylate cycle and fatty acid degradation